ROS detoxification in Enterococcus faecium E2883
Subsystem of AGORA2 Enterococcus faecium E2883, a genome-scale metabolic model of Enterococcus faecium E2883, version 2.01. It holds 3 reactions and 3 genes.

1. Superoxide Dismutase (SPODM), EC 1.15.1.1
   2 H+ + 2 superoxide -> Hydrogen peroxide + O2  (cytosol)
   Genes: OKK_RS08705

2. hydrogen peroxide reductase (thioredoxin) (THIORDXi), EC 1.11.1.7
   Hydrogen peroxide + Reduced thioredoxin -> 2 H2O + Oxidized thioredoxin  (cytosol)
   Genes: OKK_RS13890

3. Hydrogen-Peroxide:Hydrogen-Peroxide Oxidoreductase Ec:1.11.1.6 (r0010)
   2 Hydrogen peroxide -> 2 H2O + O2  (cytosol)
   Genes: OKK_RS06670

Genes: OKK_RS08705, OKK_RS13890, OKK_RS06670